Lactobacillus salivarius strain KLF004 (Tjmoutinho/Lactobacillus): genome-scale metabolic model of Ligilactobacillus salivarius
File 1624.90.xml in the GitHub repository Tjmoutinho/Lactobacillus.

The model has 1016 reactions, 1092 metabolites and 497 genes. Metabolites by compartment: cytosol 1002, extracellular 90.
The model file names no subsystems; reactions are grouped by the subsystem or pathway that their identifiers have in BiGG, VMH, KEGG or MetaCyc, so a group may be only a fragment of its pathway.

Subsystems (reactions, genes):
- Reactions with no subsystem: 273, 205
- Transport: 97, 66
- Exchange and demand reactions: 91, 0
- Purine metabolism: 44, 34
- Pyrimidine metabolism: 39, 35
- Glycolysis / Gluconeogenesis: 22, 28
- Glycine, serine and threonine metabolism: 18, 20
- Fatty acid biosynthesis: 18, 5
- Porphyrin and chlorophyll metabolism: 16, 2
- Amino sugar and nucleotide sugar metabolism: 15, 17
- Arginine and proline metabolism: 14, 12
- Pentose phosphate pathway: 13, 15
- Alanine, aspartate and glutamate metabolism: 12, 17
- Galactose metabolism: 12, 14
- Cysteine and methionine metabolism: 12, 12
- Ubiquinone and other terpenoid-quinone biosynthesis: 12, 6
- Pantothenate and CoA biosynthesis: 11, 6
- Glycerophospholipid metabolism: 10, 9
- One carbon pool by folate: 10, 6
- Propanoate metabolism: 8, 10
- Primary bile acid biosynthesis: 8, 4
- Pyruvate metabolism: 8, 12
- Fructose and mannose metabolism: 8, 11
- Terpenoid backbone biosynthesis: 8, 8
- Nicotinate and nicotinamide metabolism: 8, 7
- Peptidoglycan biosynthesis: 7, 4
- Streptomycin biosynthesis: 7, 8
- Fatty acid elongation: 7, 1
- Lysine biosynthesis: 7, 4
- Vitamin B6 metabolism: 7, 5
- Folate biosynthesis: 7, 3
- Pentose and glucuronate interconversions: 7, 11
- Naphthalene degradation: 7, 3
- Starch and sucrose metabolism: 6, 6
- Anthocyanin biosynthesis: 6, 1
- Thiamine metabolism: 6, 5
- Geraniol degradation: 5, 3
- Glyoxylate and dicarboxylate metabolism: 5, 5
- Glutathione metabolism: 4, 4
- Phenylalanine metabolism: 4, 4
- Atrazine degradation: 4, 3
- Valine, leucine and isoleucine degradation: 4, 2
- Steroid biosynthesis: 4, 1
- Retinol metabolism: 4, 3
- Histidine metabolism: 4, 4
- Methane metabolism: 3, 5
- alpha-Linolenic acid metabolism: 3, 1
- Glycerolipid metabolism: 3, 4
- Taurine and hypotaurine metabolism: 3, 5
- Inositol phosphate metabolism: 3, 2
- Fatty Acid Degradation: 3, 3
- Carbon fixation in photosynthetic organisms: 3, 3
- D-Alanine metabolism: 3, 3
- Phenylalanine, tyrosine and tryptophan biosynthesis: 3, 3
- Drug metabolism - cytochrome P450: 3, 2
- Tryptophan metabolism: 3, 2
- D-Glutamine and D-glutamate metabolism: 3, 3
- Sphingolipid metabolism: 2, 1
- Benzoate degradation: 2, 2
- Limonene and pinene degradation: 2, 1
- glycerol-3-phosphate to cytochrome bo oxidase electron transfer: 2, 1
- beta-Alanine metabolism: 2, 3
- Ascorbate and aldarate metabolism: 2, 2
- Riboflavin metabolism: 2, 1
- Aminobenzoate degradation: 2, 2
- Ether lipid metabolism: 2, 1
- superpathway of chorismate metabolism: 2, 1
- Polycyclic aromatic hydrocarbon degradation: 2, 1
- Lysine degradation: 2, 1
- Chloroalkane and chloroalkene degradation: 2, 2
- Carotenoid biosynthesis: 2, 4
- Glycosphingolipid biosynthesis - ganglio series: 2, 2
- Drug metabolism - other enzymes: 2, 2
- Tyrosine metabolism: 2, 4
- glycine betaine biosynthesis IV (from glycine): 2, 0
- S-adenosyl-L-methionine cycle I: 1, 1
- (aminomethyl)phosphonate degradation: 1, 1
- Phosphonate and phosphinate metabolism: 1, 1
- 2-deoxy-D-glucose 6-phosphate degradation: 1, 1
- pyruvate fermentation to opines: 1, 1
- L-proline biosynthesis II (from arginine): 1, 3
- poly(ribitol phosphate) wall teichoic acid biosynthesis I (B. subtilis): 1, 1
- fructan biosynthesis: 1, 1
- glycerol degradation I: 1, 3
- citrate lyase activation: 1, 1
- Butirosin and neomycin biosynthesis: 1, 2
- Clavulanic acid biosynthesis: 1, 2
- acetyl-CoA fermentation to butanoate II: 1, 1
- Synthesis and degradation of ketone bodies: 1, 1
- Lipoic acid metabolism: 1, 1
- succinoglycan biosynthesis: 1, 1
- Flavone and flavonol biosynthesis: 1, 1
- Butanoate metabolism: 1, 1
- rubber biosynthesis: 1, 1
- Nitrogen metabolism: 1, 1
- sophoraflavanone G biosynthesis: 1, 1
- glycerol degradation V: 1, 3
- heterolactic fermentation: 1, 1
- ATP biosynthesis: 1, 5
- Citrate cycle (TCA cycle): 1, 1
- Lipopolysaccharide biosynthesis: 1, 1
- superpathway of methylglyoxal degradation: 1, 2
- aerobic respiration I (cytochrome c): 1, 3
- lactose degradation II: 1, 1
- Toluene degradation: 1, 1
- Cyanoamino acid metabolism: 1, 1
- Metabolism of xenobiotics by cytochrome P450: 1, 2
- L-methionine salvage from L-homocysteine: 1, 1
- L-lysine biosynthesis V: 1, 1
- Styrene degradation: 1, 1
- C5-Branched dibasic acid metabolism: 1, 1
- sedoheptulose bisphosphate bypass: 1, 3
- Polyketide sugar unit biosynthesis: 1, 2
- pentose phosphate pathway (oxidative branch) I: 1, 1
- 2'-deoxymugineic acid phytosiderophore biosynthesis: 1, 1
- superpathway of pentose and pentitol degradation: 1, 1
- enterobacterial common antigen biosynthesis: 1, 0
- superpathway of ergosterol biosynthesis I: 1, 0
- L-leucine degradation I: 1, 0
- L-isoleucine degradation I: 1, 0

Biomass reaction GramPositiveBiomass auto biomass: 41.2914 ATP + 0.00793966 NAD + 0.00793966 NADP + 0.00793966 CoA + 0.00793966 FAD + 0.00793966 Pyridoxal phosphate + 0.00793966 S-Adenosyl-L-methionine + 0.261005 L-Glutamate + 0.00793966 Heme + 0.00793966 Mn2+ + 0.409331 Glycine + 0.00793966 Zn2+ + 0.267561 L-Alanine + 0.0424026 GTP + 0.323695 L-Lysine + 0.148326 L-Aspartate + 0.00793966 GSH + 0.00793966 Sulfate + 0.193398 L-Arginine + 0.0261242 CTP + 0.261005 L-Glutamine + 0.216753 L-Serine + 0.00793966 TPP + 0.00793966 Cu2+ + 0.113498 L-Methionine + 0.0282247 UTP + 0.00793966 Ca2+ + 0.0544956 L-Tryptophan + 0.176189 L-Phenylalanine + 41.257 H+ + 0.11104 L-Tyrosine + 0.056954 L-Cysteine + 0.00793966 Tetrahydrofolate + 0.00793966 Cl- + 0.34746 L-Leucine + 0.0180836 dATP + 0.00793966 Putrescine + 0.0819482 L-Histidine + 0.161028 L-Proline + 0.148326 L-Asparagine + 0.00793966 Co2+ + 0.307716 L-Valine + 0.186842 L-Threonine + 0.00793966 Calomide + 0.00793966 10-Formyltetrahydrofolate + 0.00793966 K+ + 0.00793966 Riboflavin + 0.00879454 dGTP + 0.00793966 Mg + 0.00793966 Spermidine + 0.270429 L-Isoleucine + 0.00793966 5-Methyltetrahydrofolate + 0.00879454 dCTP + 0.0180836 TTP + 0.00793966 Siroheme + 0.00180606 Bactoprenyl diphosphate + 0.00793966 Fe2+ + 0.00793966 fe3 + 0.00180606 tcam + 0.00793966 ACP + 0.00793966 2-Demethylmenaquinone 8 + 0.00793966 Menaquinone 8 + 0.00858713 phosphatidylethanolamine dioctadecanoyl + 0.00858713 Phosphatidylglycerol dioctadecanoyl + 0.00793966 Ubiquinone-8 + 0.00180606 Peptidoglycan polymer (n subunits) + 0.00180606 glycerol teichoic acid (n=45), linked, unsubstituted + 0.00180606 glycerol teichoic acid (n=45), linked, D-ala substituted + 0.00180606 glycerol teichoic acid (n=45), linked, glucose substituted + 0.00858713 Diisoheptadecanoylphosphatidylethanolamine + 0.00858713 Dianteisoheptadecanoylphosphatidylethanolamine + 0.00858713 Diisoheptadecanoylphosphatidylglycerol + 0.00858713 Dianteisoheptadecanoylphosphatidylglycerol + 0.00180606 Stearoyllipoteichoic acid (n=24), linked, unsubstituted + 0.00180606 Isoheptadecanoyllipoteichoic acid (n=24), linked, unsubstituted + 0.00180606 Anteisoheptadecanoyllipoteichoic acid (n=24), linked, unsubstituted + 0.00180606 Stearoyllipoteichoic acid (n=24), linked, glucose substituted + 0.00180606 Isoheptadecanoyllipoteichoic acid (n=24), linked, glucose substituted + 0.00180606 Anteisoheptadecanoyllipoteichoic acid (n=24), linked, glucose substituted + 0.00180606 Stearoyllipoteichoic acid (n=24), linked, N-acetyl-D-glucosamine + 0.00180606 Isoheptadecanoyllipoteichoic acid (n=24), linked, N-acetyl-D-glucosamine + 0.00180606 Anteisoheptadecanoyllipoteichoic acid (n=24), linked, N-acetyl-D-glucosamine + 0.00180606 Stearoyllipoteichoic acid (n=24), linked, D-alanine substituted + 0.00180606 Isoheptadecanoyllipoteichoic acid (n=24), linked, D-alanine substituted + 0.00180606 Anteisoheptadecanoyllipoteichoic acid (n=24), linked, D-alanine substituted + 0.00858713 Stearoylcardiolipin (B. subtilis) + 0.00858713 Isoheptadecanoylcardiolipin (B. subtilis) + 0.00858713 Anteisoheptadecanoylcardiolipin (B. subtilis) + Protein biosynthesis + DNA replication + RNA transcription => 45.354 H2O + 41.257 ADP + 41.2491 Phosphate + 0.184903 PPi + 0.00793966 Dimethylbenzimidazole + 0.00793966 Cobinamide + Biomass + 0.00793966 apo-ACP + 0.00722423 Peptidoglycan polymer (n-1 subunits)